One subsystem of etl1_transposed_filled_constrained (YahyaFarooqi/AntiGEM), a genome-scale metabolic model of Bacillus subtilis subsp. subtilis str. 168: 29 reactions and 26 genes.
The model file names no subsystems; reactions are grouped by the subsystem or pathway that their identifiers have in BiGG, VMH, KEGG or MetaCyc, so a group may be only a fragment of its pathway.

reaction | equation | compartment | EC | gene rule | PMID
Adenosine kinase | Adenosine + ATP → ADP + AMP + H+ | cytosol | 2.7.1.74, 2.7.1.20 | dck [BSU00140] | -
Adenylate kinase | AMP + ATP ⇌ 2 ADP | cytosol | 2.7.4.3 | adk [BSU01370] | -
Deoxyadenylate kinase | ATP + DAMP ⇌ ADP + DADP | cytosol | 2.7.4.11, 2.7.4.13, 2.7.4.3 | adk [BSU01370] | -
Nucleoside-diphosphate kinase (ATP:dADP) | ATP + DADP ⇌ ADP + DATP | cytosol | 2.7.4.6 | ndk [BSU22730] | -
ATP:cytidine 5'-phosphotransferase | ATP + Cytidine → ADP + CMP + H+ | cytosol | 2.7.1.48, 2.7.1.213 | udk [BSU27330] | -
Cytidylate kinase (CMP) | ATP + CMP ⇌ ADP + CDP | cytosol | 2.7.4.25, 2.7.4.14 | cmk [BSU22890] | -
Nucleoside-diphosphate kinase (ATP:CDP) | ATP + CDP ⇌ ADP + CTP | cytosol | 2.7.4.6 | ndk [BSU22730] | -
Ribonucleoside-diphosphate reductase (CDP) | CDP + Reduced thioredoxin → DCDP + H2O + Oxidized thioredoxin | cytosol | 1.17.4.1 | nrdE [BSU17380] and nrdF [BSU17390] and nrdI [BSU17370] | -
Nucleoside-diphosphate kinase (ATP:dCDP) | ATP + DCDP ⇌ ADP + DCTP | cytosol | 2.7.4.6 | ndk [BSU22730] | -
Deoxyguanylate kinase (dGMP:ATP) | ATP + DGMP ⇌ ADP + DGDP | cytosol | 2.7.4.13, 2.7.4.12, 2.7.4.8 | gmk [BSU15680] | -
Nucleoside-diphosphate kinase (ATP:dGDP) | ATP + DGDP ⇌ ADP + DGTP | cytosol | 2.7.4.6 | ndk [BSU22730] | -
Deoxyuridine kinase (ATP:Deoxyuridine) | ATP + Deoxyuridine → ADP + DUMP + H+ | cytosol | 2.7.1.145, 2.7.1.21 | tdk [BSU37060] | -
Thymidylate synthase | DUMP + 5,10-Methylenetetrahydrofolate → 7,8-Dihydrofolate + DTMP | cytosol | 2.1.1.45 | thyA [BSU17680] or thyB [BSU21820] | -
DTMP kinase | ATP + DTMP ⇌ ADP + DTDP | cytosol | 2.7.4.13, 2.7.4.12, 2.7.4.9 | tmk [BSU00280] | -
Nucleoside-diphosphate kinase (ATP:dTDP) | ATP + DTDP ⇌ ADP + DTTP | cytosol | 2.7.4.6 | ndk [BSU22730] | -
5'-nucleotidase (dTMP) | DTMP + H2O → Phosphate + Thymidine | cytosol | 3.1.3.35, 3.1.3.89, 3.1.3.5 | yfkN [BSU07840] | -
Thymidine phosphorylase | Phosphate + Thymidine ⇌ 2-Deoxy-D-ribose 1-phosphate + Thymine | cytosol | 2.4.2.4, 2.4.2.2 | pdp [BSU39400] | -
Purine-nucleoside phosphorylase (Deoxyguanosine) | Deoxyguanosine + Phosphate ⇌ 2-Deoxy-D-ribose 1-phosphate + Guanine | cytosol | 2.4.2.1, 2.4.2.4 | deoD [BSU19630] or pupG [BSU23490] | -
Guanine phosphoribosyltransferase | Guanine + 5-Phospho-alpha-D-ribose 1-diphosphate ⇌ GMP + Diphosphate | cytosol | 2.4.2.8, 2.4.2.7, 2.4.2.22 | hprT [BSU00680] | -
Guanylate kinase (GMP:ATP) | ATP + GMP ⇌ ADP + GDP | cytosol | 2.7.4.8 | gmk [BSU15680] | -
Nucleoside-diphosphate kinase (ATP:GDP) | ATP + GDP ⇌ ADP + GTP | cytosol | 2.7.4.6 | ndk [BSU22730] | -
Nucleoside-diphosphate kinase (ATP:UDP) | ATP + UDP ⇌ ADP + UTP | cytosol | 2.7.4.6 | ndk [BSU22730] | -
Nicotinate-nucleotide adenylyltransferase | ATP + H+ + Nicotinate D-ribonucleotide ⇌ Deamino-NAD+ + Diphosphate | cytosol | 2.7.7.18, 2.7.7.1 | nadD [BSU25640] | -
Ribonucleoside-diphosphate reductase (UDP) | Reduced thioredoxin + UDP → DUDP + H2O + Oxidized thioredoxin | cytosol | 1.17.4.1 | nrdE [BSU17380] and nrdF [BSU17390] and nrdI [BSU17370] | -
Uridine kinase  ATPUridine | ATP + Uridine → ADP + H+ + UMP | cytosol | 2.7.1.48, 2.7.1.213 | udk [BSU27330] | -
UMP kinase | ATP + UMP → ADP + UDP | cytosol | 2.7.4.4, 2.7.4.22, 2.7.4.14 | cmk [BSU22890] or pyrH [BSU16510] | -
Hypoxanthine dehydrogenase | H2O + Hypoxanthine + NAD+ → H+ + NADH + Xanthine | cytosol | 1.17.1.4 | pucC [BSU32490] or pucE [BSU32470] or pucA [BSU32510] or pucD [BSU32480] or pucB [BSU32500] | -
Xanthine phosphoribosyltransferase | 5-Phospho-alpha-D-ribose 1-diphosphate + Xanthine → Diphosphate + Xanthosine 5'-phosphate | cytosol | 2.4.2.8, 2.4.2.22 | xpt [BSU22070] | -
Ribonucleoside-diphosphate reductase (ADP) | ADP + Reduced thioredoxin → DADP + H2O + Oxidized thioredoxin | cytosol | 1.17.4.1 | nrdE [BSU17380] and nrdF [BSU17390] and nrdI [BSU17370] | -

Subsystem: Nucleotide Salvage Pathway